backdoor pathway of androgen biosynthesis in an organism or community that the file does not name
Subsystem of L_lactis_310 (DriesClose/Validation-PaRMMoSaHN), a genome-scale metabolic model of an organism or community that the file does not name. It holds 10 reactions and 3 genes.

- NADP + Testosterone <-> H+ + NADPH + Androstenedione in the cytosol. Testosterone:NADP+ 17-oxidoreductase (EC 1.1.1.64), encoded by MAHDIM_01965 or MAHDIM_02315 or MAHDIM_10890.
- NAD + Androsterone <-> H+ + NADH + Androstanedione in the cytosol. Androsterone:NAD+ oxidoreductase (EC 1.1.1.213), encoded by MAHDIM_01965.
- NADP + Androsterone <-> H+ + NADPH + Androstanedione in the cytosol. Androsterone:NADP+ oxidoreductase (EC 1.1.1.213), encoded by MAHDIM_01965.
- NAD + 5beta-Cholestane-3alpha,7alpha-diol <-> H+ + NADH + 7alpha-Hydroxy-5beta-cholestan-3-one in the cytosol. 3alpha,7alpha-Dihydroxy-5beta-cholestane:NAD+ oxidoreductase (B-specific) (EC 1.1.1.213), encoded by MAHDIM_01965.
- NADP + 5beta-Cholestane-3alpha,7alpha-diol <-> H+ + NADPH + 7alpha-Hydroxy-5beta-cholestan-3-one in the cytosol. 3alpha,7alpha-Dihydroxy-5beta-cholestane:NADP+ oxidoreductase (B-specific) (EC 1.1.1.213), encoded by MAHDIM_01965.
- NAD + 3alpha,7alpha,12alpha-Trihydroxycoprostane <-> H+ + NADH + 7alpha,12alpha-Dihydroxy-5beta-cholestan-3-one in the cytosol. 3alpha,7alpha,12alpha-Trihydroxy-5beta-cholestane:NAD+ oxidoreductase (B-specific) (EC 1.1.1.213), encoded by MAHDIM_01965.
- NADP + 3alpha,7alpha,12alpha-Trihydroxycoprostane <-> H+ + NADPH + 7alpha,12alpha-Dihydroxy-5beta-cholestan-3-one in the cytosol. 3alpha,7alpha,12alpha-Trihydroxy-5beta-cholestane:NADP+ oxidoreductase (B-specific) (EC 1.1.1.213), encoded by MAHDIM_01965.
- H+ + NADPH + 5alpha-Pregnane-3,20-dione <-> NADP + 3-alpha-OH DHP in the cytosol. 3alpha-hydroxy-5alpha-pregnan-20-one:NADP+ 3-oxidoreductase(A-specific) (EC 1.1.1.213), encoded by MAHDIM_01965.
- H+ + NADPH + Allopregnane-21-ol-3,20-dione <-> NADP + 5-alpha-THDOC in the cytosol. 3alpha,21-dihydroxy-5alpha-pregnan-20-one:NADP+ 3-oxidoreductase(A-specific) (EC 1.1.1.213), encoded by MAHDIM_01965.
- H+ + NADPH + Allopregnan-20alpha-ol-3-one <-> NADP + Allopregnane-3alpha,20alpha-diol in the cytosol. 5alpha-pregnane-3alpha,20alpha-diol:NADP+ oxidoreductase(A-specific) (EC 1.1.1.213), encoded by MAHDIM_01965.